metacyc_16_0_correct_with_REVERSE (sthiele/pyasp): sucrose degradation V (sucrose alpha-glucosidase)
Organism: an organism or community that the file does not name
3 reactions.
The model file names no subsystems; reactions are grouped by the subsystem or pathway that their identifiers have in BiGG, VMH, KEGG or MetaCyc, so a group may be only a fragment of its pathway.

- beta-D-fructofuranose: C6H12O6 + ATP: C10H12N5O13P3 -> H+: H + fructose-1-phosphate: C6H11O9P + ADP: C10H12N5O10P2 in the CCO-CYTOSOL. ATP:D-fructose 1-phosphotransferase, no gene assigned.
- fructose-1-phosphate: C6H11O9P -> dihydroxyacetone phosphate: C3H5O6P + D-glyceraldehyde: C3H6O3 in the CCO-CYTOSOL. D-Fructose 1-phosphate D-glyceraldehyde-3-phosphate-lyase, no gene assigned.
- D-glyceraldehyde: C3H6O3 + ATP: C10H12N5O13P3 -> H+: H + D-glyceraldehyde-3-phosphate: C3H5O6P + ADP: C10H12N5O10P2 in the CCO-CYTOSOL. ATP:D-glyceraldehyde 3-phosphotransferase, no gene assigned.